SRR9274816.asm1 (Gibbons-Lab/2021_microbiome_course_data): Carbohydrates and related molecules
Organism: an organism or community that the file does not name
6 reactions and 4 genes.
The model file names no subsystems; reactions are grouped by the subsystem or pathway that their identifiers have in BiGG, VMH, KEGG or MetaCyc, so a group may be only a fragment of its pathway.

1. Alpha amylase (AAMYL_1), EC 3.2.1.1
   Starch => Dextrin  (extracellular space)
   Genes: k141_47_1
   MetaNetX MNXR95154

2. Arabinose reductase (ARABRr), EC 1.1.1.2, 1.1.1.21
   L-Arabinose + H+ + Nicotinamide adenine dinucleotide phosphate - reduced <=> L Arabinitol + Nicotinamide adenine dinucleotide phosphate  (cytosol)
   Genes: k141_29_177
   MetaNetX MNXR95911

3. Gluconokinase (GNKr), EC 2.7.1.12
   ATP + D Gluconate <=> 6-Phospho-D-gluconate + ADP + H+  (cytosol)
   Rhea 19433, 19434; KEGG R01737; MetaNetX MNXR100390

4. Methyl cis aconitase (MCA)
   2-Methylcitrate <=> Methylisocitrate  (cytosol)
   MetaNetX MNXR95385

5. Maltodextrin glucosidase  dextrin (MLTG6)
   Dextrin + 2 H2O => 2 D-Glucose  (cytosol)
   Genes: k141_8_3
   MetaNetX MNXR101624

6. Tartrate decarboxylase (TARTDC), EC 4.1.1.73
   H+ + L-tartrate => CO2 + (R)-Glycerate  (cytosol)
   Genes: k141_9_21
   Rhea 13317, 13318; KEGG R01751; MetaNetX MNXR104719

Genes: k141_47_1, k141_29_177, k141_8_3, k141_9_21